Pathway: ABC transporters - Vreelandella sp. F11
KEGG pathway vre02010
Organism: Vreelandella sp. F11 (Prokaryotes > Bacteria > other Gammaproteobacteria > Vreelandella)
Projected from a reference pathway through KEGG orthologs, so not all of it need apply to this organism.
Only part of this genome's gene assignments is listed here.
Class: Environmental Information Processing > Membrane transport

Interactions and regulation (reference wiring, genes placed by orthology)
- Key: -> activation, -| inhibition, => induced expression, =| repressed expression, --- binding, -+- dissociation, ..> indirect effect, -/- lost interaction, ... state change.
- Sulfate/Thiosulfate is linked to the complex of cysT + cysP (relation type not given)
- Orthophosphate is linked to the complex of pstA + ACFIOZ_21590 [pstC] (relation type not given)
- Orthophosphoric monoester is linked to the complex of phnC + phnE + phnD (relation type not given)
- Lipo-oligosaccharide is linked to ccmA (relation type not given)
- Molybdate is linked to the complex of modF + modA (relation type not given)
- Putrescine is linked to ACFIOZ_14070 [potI] (relation type not given)
- L-Arginine/L-Ornithine is linked to ACFIOZ_14530 [aotQ] (relation type not given)
- Lipopolysaccharide is linked to the complex of lptB + lptG + lptF (relation type not given)
- Heme is linked to the complex of ccmA + ccmB (relation type not given)
- Maltose/Maltodextrin is linked to the complex of malG + malF + malE (relation type not given)
- L-Valine/L-Leucine/L-Isoleucine is linked to the complex of ACFIOZ_00835 [livH]/ACFIOZ_09050 [livH] + ACFIOZ_13485 [livK] (relation type not given)
- Melibiose/Raffinose/Isomaltotriose is linked to ACFIOZ_18150 [msmE] (relation type not given)
- D-Methionine is linked to ACFIOZ_11950 [metN] (relation type not given)
- Urea is linked to the complex of urtE + urtD + urtC + urtB + urtA (relation type not given)
- Oligopeptide is linked to oppB (relation type not given)
- alpha,alpha-Trehalose/Maltose is linked to ACFIOZ_13135 [thuE] (relation type not given)
- Phospholipid is linked to ACFIOZ_08380 [mlaB] (relation type not given)
- Manganese is linked to ACFIOZ_09735 [mntA] (relation type not given)
- Coelichelin/Fe-enterobactin is linked to ACFIOZ_15900 [fepC] (relation type not given)
- Fe(III)hydroxamate is linked to ACFIOZ_20840 [fhuD] (relation type not given)
- L-Arabinose is linked to the complex of araG + araH (relation type not given)
- AI-2/D-Ribose/D-Xylose is linked to ACFIOZ_10940 [rbsB] (relation type not given)
- sn-Glycerol 3-phosphate is linked to ACFIOZ_18485 [ugpA] (relation type not given)

Genes
- ACFIOZ_00835: branched-chain amino acid ABC transporter permease [K01997]
- ACFIOZ_09050: branched-chain amino acid ABC transporter permease [K01997]
- ACFIOZ_13485: ABC transporter substrate-binding protein [K01999]
- modA (ACFIOZ_16655): molybdate transport system substrate-binding protein [K02020]
- ACFIOZ_21590: ABC transporter permease subunit [K02037]
- pstA (ACFIOZ_13635): phosphate transport system permease protein [K02038]
- pstA (ACFIOZ_21595): phosphate transport system permease protein [K02038]
- phnC (ACFIOZ_01470): phosphonate transport system ATP-binding protein [K02041; EC 7.3.2.2]
- phnC (ACFIOZ_20755): phosphonate transport system ATP-binding protein [K02041; EC 7.3.2.2]
- phnE (ACFIOZ_01475): phosphonate transport system permease protein [K02042]
- phnE (ACFIOZ_01480): phosphonate transport system permease protein [K02042]
- phnE (ACFIOZ_20760): phosphonate transport system permease protein [K02042]
- phnE (ACFIOZ_20765): phosphonate transport system permease protein [K02042]
- phnD (ACFIOZ_01465): phosphonate transport system substrate-binding protein [K02044]
- phnD (ACFIOZ_20750): phosphonate transport system substrate-binding protein [K02044]
- cysT (ACFIOZ_05835): sulfate/thiosulfate transport system permease protein [K02046]
- cysT (ACFIOZ_13960): sulfate/thiosulfate transport system permease protein [K02046]
- cysP (ACFIOZ_13955): sulfate/thiosulfate transport system substrate-binding protein [K02048]
- ACFIOZ_11950: methionine ABC transporter ATP-binding protein [K02071]
- ccmA (ACFIOZ_03750): heme exporter protein A [K02193; EC 7.6.2.5]
- ccmB (ACFIOZ_03755): heme exporter protein B [K02194]
- ccmD (ACFIOZ_03765): heme exporter protein D [K02196]
- modF (ACFIOZ_16765): molybdate transport system ATP-binding protein [K05776]
- ACFIOZ_18485: carbohydrate ABC transporter permease [K05814]
- lptB (ACFIOZ_08335): lipopolysaccharide export system ATP-binding protein [K06861; EC 7.5.2.5]
- lptF (ACFIOZ_02805): lipopolysaccharide export system permease protein [K07091]
- ACFIOZ_08380: lipid asymmetry maintenance protein MlaB [K07122]
- ccmA (ACFIOZ_04385): lipooligosaccharide transport system ATP-binding protein [K09695]
- ftsX (ACFIOZ_02450): cell division transport system permease protein [K09811]
- ftsE (ACFIOZ_02445): cell division transport system ATP-binding protein [K09812]
- ACFIOZ_14530: ABC transporter permease [K10024]
- malE (ACFIOZ_13065): maltose/maltodextrin transport system substrate-binding protein [K10108]
- malF (ACFIOZ_13070): maltose/maltodextrin transport system permease protein [K10109]
- malG (ACFIOZ_13075): maltose/maltodextrin transport system permease protein [K10110]
- ACFIOZ_18150: ABC transporter substrate-binding protein [K10117]
- ACFIOZ_13135: ABC transporter substrate-binding protein [K10236]
- ACFIOZ_10940: sugar ABC transporter substrate-binding protein [K10439]
- araH (ACFIOZ_18195): L-arabinose transport system permease protein [K10538]
- araG (ACFIOZ_18200): L-arabinose transport system ATP-binding protein [K10539; EC 7.5.2.12]
- ACFIOZ_14070: ABC transporter permease subunit [K11074]
- ACFIOZ_09735: metal ABC transporter ATP-binding protein [K11603; EC 7.2.2.5]
- lptG (ACFIOZ_02810): lipopolysaccharide export system permease protein [K11720]
- urtA (ACFIOZ_20550): urea transport system substrate-binding protein [K11959]
- urtB (ACFIOZ_20545): urea transport system permease protein [K11960]
- urtC (ACFIOZ_20540): urea transport system permease protein [K11961]
- urtD (ACFIOZ_20535): urea transport system ATP-binding protein [K11962]
- urtE (ACFIOZ_20530): urea transport system ATP-binding protein [K11963]
- oppB (ACFIOZ_02385): oligopeptide transport system permease protein [K15581]
- cydC (ACFIOZ_11720): ATP-binding cassette, subfamily C, bacterial CydC [K16012]
- cydD (ACFIOZ_11725): ATP-binding cassette, subfamily C, bacterial CydD [K16013]
- ACFIOZ_05840: sulfate ABC transporter substrate-binding protein [K23163]
- ACFIOZ_15900: ABC transporter ATP-binding protein [K23188; EC 7.2.2.17, 7.2.2.-]
- ACFIOZ_20840: ABC transporter substrate-binding protein [K23227]
